One subsystem of AGORA2 Mobiluncus mulieris FB024 16, a genome-scale metabolic model of Mobiluncus mulieris FB024 16, version 2.01: 6 reactions and 7 genes.
Reactions are grouped by the subsystem they have in other AGORA2 strains.

- D-Glucose 1-phosphate + H+ + UTP <-> Diphosphate + UDPglucose in the cytoplasm. UTP-Glucose-1-Phosphate Uridylyltransferase (EC 2.7.7.9), encoded by HMPREF9278_RS03075.
- UDPglucose <-> UDP-D-galactose(2-) in the cytoplasm. UDPglucose 4-Epimerase (EC 5.1.3.2), encoded by HMPREF9278_RS04875 or HMPREF9278_RS03805.
- D-galactopyranose 1-phosphate + H+ + UTP <-> Diphosphate + UDP-D-galactose(2-) in the cytoplasm. Galactose-1-Phosphate Uridylyltransferase (EC 2.7.7.10, 2.7.7.64), encoded by HMPREF9278_RS09050.
- H2O + Lactose -> D-Galactose + D-glucose in the cytoplasm. b-galactosidase (EC 3.2.1.23), encoded by HMPREF9278_RS00090.
- ATP + D-Galactose -> ADP + D-galactopyranose 1-phosphate + H+ in the cytoplasm. Galactokinase (EC 2.7.1.6), encoded by HMPREF9278_RS09055.
- D-Tagatose 1,6-biphosphate <-> Dihydroxyacetone phosphate + Glyceraldehyde 3-phosphate in the cytoplasm. Tagatose-bisphosphate aldolase (EC 4.1.2.40), encoded by HMPREF9278_RS08125.

Subsystem: Galactose metabolism